699034.5.definedminimal (emmamglass/reconstructor): Phenylpropanoid biosynthesis
Organism: an organism or community that the file does not name
4 reactions and 4 genes.
The model file names no subsystems; reactions are grouped by the subsystem or pathway that their identifiers have in BiGG, VMH, KEGG or MetaCyc, so a group may be only a fragment of its pathway.
Gene identifiers with a prefix, such as now:GBF35_11770, appear to be sequence matches in KEGG and can belong to other species.

1. Beta-D-Glucosyl-2-Coumarinate Glucohydrolase (rxn33569_c), EC 3.2.1.21
   beta-D-Glucosyl-2-coumarinate + H2O <-> 2-Coumarinate + beta-D-Glucose  (cytosol)
   Genes: now:GBF35_11770 or noa:BKM31_32915

2. phenylacrylic acid decarboxylase (rxn02118_c), EC 4.1.1.-
   4-Coumarate + H+ -> 4-Vinylphenol + CO2  (cytosol)
   Genes: din:Selin_2041

3. rxn02415 (rxn02415_c), EC 4.1.1.-
   Caffeate + H+ -> 3,4-Dihydroxystyrene + CO2  (cytosol)
   Genes: din:Selin_2041

4. S-Adenosyl-L-Methionine:Caffeoyl-Coa 3-O-Methyltransferase (rxn33703_c), EC 2.1.1.104
   5-Hydroxyferuloyl-CoA + S-Adenosyl-L-methionine <-> Sinapoyl-CoA + S-Adenosyl-homocysteine + H+  (cytosol)
   Genes: bce:BC4378

Genes: now:GBF35_11770, noa:BKM31_32915, din:Selin_2041, bce:BC4378